One subsystem of iRC1080-Chapman2 (AaronGao95/MNA), a genome-scale metabolic model of an organism or community that the file does not name: 13 reactions and 11 genes.

- 5,6-Dimethylbenzimidazole + H2O + Ammonium + Nicotinate D-ribonucleotide + 3 O2 <-> 3 Formate + 5 H+ + Phosphate + Riboflavin in the cytosol. dimethylbenzimidazole-riboflavin conversion, no gene assigned.
- ATP + Riboflavin -> ADP + FMN + H+ in the cytosol. ATP:riboflavin 5'-phosphotransferase, encoded by CRv4_Au5.s13.g5211.t1 or CRv4_Au5.s6.g13629.t1.
- ATP + FMN + 2 H+ -> FAD + Diphosphate in the cytosol. ATP:FMN adenylyltransferase (EC 2.7.7.2), encoded by CRv4_Au5.s13.g4911.t1 or CRv4_Au5.s6.g13629.t1.
- FMN + H2O -> Phosphate + Riboflavin in the cytosol. riboflavin-5-phosphate phosphohydrolase (acid optimum), encoded by CRv4_Au5.s16.g6782.t1.
- GTP + 3 H2O -> 2,5-Diamino-6-hydroxy-4-(5'-phosphoribosylamino)-pyrimidine + Formate + 2 H+ + Diphosphate in the chloroplast. GTP 7,8-8,9-dihydrolase (diphosphate-forming), encoded by CRv4_Au5.s14.g5468.t1 or CRv4_Au5.s9.g15352.t1.
- 2,5-Diamino-6-hydroxy-4-(5'-phosphoribosylamino)-pyrimidine + H2O -> 5-Amino-6-(5'-phosphoribosylamino)uracil + Ammonium in the chloroplast. 2,5-Diamino-6-hydroxy-4-(5-phosphoribosylamino)-pyrimidine 2-aminohydrolase, encoded by CRv4_Au5.s12.g4183.t1.
- 5-Amino-6-(5'-phosphoribosylamino)uracil + H+ + NADPH -> 5-Amino-6-(5'-phosphoribitylamino)uracil + NADP+ in the chloroplast. 5-amino-6-(5-phosphoribitylamino)uracil:NADP+ 1'-oxidoreductase (EC 1.1.1.193), encoded by CRv4_Au5.s17.g7623.t1.
- 5-Amino-6-(5'-phosphoribitylamino)uracil + H2O -> 4-(1-D-Ribitylamino)-5-aminouracil + Phosphate in the chloroplast. 5-Amino-6-(1-D-ribitylamino)uracil synthase (EC 3.1.3.-, 3.1.3.104), no gene assigned.
- 4-(1-D-Ribitylamino)-5-aminouracil + 3,4-dihydroxy-2-butanone 4-phosphate -> 6,7-Dimethyl-8-(1-D-ribityl)lumazine + H+ + 2 H2O + Phosphate in the chloroplast. 6,7-Dimethyl-8-(1-D-ribityl)lumazine:6,7-dimethyl-8-(1-D-ribityl) lumazine 2,3-butanediyltransferase (EC 2.5.1.78, 2.5.1.9), encoded by CRv4_Au5.s2.g8580.t1.
- 2 6,7-Dimethyl-8-(1-D-ribityl)lumazine + H+ -> 4-(1-D-Ribitylamino)-5-aminouracil + Riboflavin in the chloroplast. riboflavin synthase (EC 2.5.1.9), encoded by CRv4_Au5.s6.g13328.t1.
- 5,6-Dimethylbenzimidazole + Nicotinate D-ribonucleotide -> N1-(5-Phospho-alpha-D-ribosyl)-5,6-dimethylbenzimidazole + H+ + Nicotinate in the cytosol. nicotinate-nucleotide---dimethylbenzimidazole phosphoribosyltransferase, encoded by CRv4_Au5.s12.g4175.t1.
- N1-(5-Phospho-alpha-D-ribosyl)-5,6-dimethylbenzimidazole + H2O -> Phosphate + N1-(alpha-D-ribosyl)-5,6-dimethylbenzimidazole in the cytosol. alpha-ribazole synthase, no gene assigned.
- alpha-D-Ribose 5-phosphate -> 3,4-dihydroxy-2-butanone 4-phosphate + Formate + H+ in the chloroplast. D-ribulose 5-phosphate formate-lyase, encoded by CRv4_Au5.s14.g5468.t1.

Genes: CRv4_Au5.s13.g4911.t1, CRv4_Au5.s6.g13629.t1, CRv4_Au5.s13.g5211.t1, CRv4_Au5.s17.g7623.t1, CRv4_Au5.s12.g4183.t1, CRv4_Au5.s2.g8580.t1, CRv4_Au5.s14.g5468.t1, CRv4_Au5.s9.g15352.t1, CRv4_Au5.s12.g4175.t1, CRv4_Au5.s16.g6782.t1, CRv4_Au5.s6.g13328.t1

Subsystem: Riboflavin metabolism